A KEGG organism pathway
Organism: Nautilia sp. PV-1 (Prokaryotes > Bacteria > Campylobacterota > Nautilia) (part 1 of 2)
The steps and any description are KEGG's general ones. This genome's genes are matched to them by orthology.

## Reaction sequence 1
1. Pyruvate <=> (S)-2-Acetolactate. (S)-2-Acetolactate + CO2 <=> 2 Pyruvate (R00226, EC 2.2.1.6). Catalysed by acetolactate synthase I/II/III large subunit: ilvB (C3L23_04180); acetolactate synthase I/III small subunit: C3L23_04185.
2. (S)-2-Acetolactate <=> 3-Hydroxy-3-methyl-2-oxobutanoic acid (R05071, EC 1.1.1.86). Catalysed by ketol-acid reductoisomerase: C3L23_05895.
3. 3-Hydroxy-3-methyl-2-oxobutanoic acid <=> (R)-2,3-Dihydroxy-3-methylbutanoate. (R)-2,3-Dihydroxy-3-methylbutanoate + NADP+ <=> 3-Hydroxy-3-methyl-2-oxobutanoic acid + NADPH + H+ (R04440, EC 1.1.1.86). Catalysed by ketol-acid reductoisomerase: C3L23_05895.
* Alternative to steps 2-3: (S)-2-Acetolactate => (R)-2,3-Dihydroxy-3-methylbutanoate. (R)-2,3-Dihydroxy-3-methylbutanoate + NADP+ <=> (S)-2-Acetolactate + NADPH + H+ (R04439, EC 1.1.1.86). Catalysed by ketol-acid reductoisomerase: C3L23_05895.
4. (R)-2,3-Dihydroxy-3-methylbutanoate <=> 3-Methyl-2-oxobutanoic acid. (R)-2,3-Dihydroxy-3-methylbutanoate <=> 3-Methyl-2-oxobutanoic acid + H2O (R04441, EC 4.2.1.9). Catalysed by dihydroxy-acid dehydratase: ilvD (C3L23_09130).
5. 3-Methyl-2-oxobutanoic acid <=> L-Valine. L-Valine + 2-Oxoglutarate <=> 3-Methyl-2-oxobutanoic acid + L-Glutamate (R01214, EC 2.6.1.42). Catalysed by branched-chain amino acid aminotransferase: C3L23_08095.
6. New starting compound: 2-Oxobutanoate <=> (S)-2-Aceto-2-hydroxybutanoate. Pyruvate + 2-Oxobutanoate <=> (S)-2-Aceto-2-hydroxybutanoate + CO2 (R08648, EC 2.2.1.6). Catalysed by acetolactate synthase I/II/III large subunit: ilvB; acetolactate synthase I/III small subunit: C3L23_04185.
7. (S)-2-Aceto-2-hydroxybutanoate <=> (R)-3-Hydroxy-3-methyl-2-oxopentanoate (R05069, EC 1.1.1.86). Catalysed by ketol-acid reductoisomerase: C3L23_05895.
8. (R)-3-Hydroxy-3-methyl-2-oxopentanoate <=> (R)-2,3-Dihydroxy-3-methylpentanoate. (R)-2,3-Dihydroxy-3-methylpentanoate + NADP+ <=> (R)-3-Hydroxy-3-methyl-2-oxopentanoate + NADPH + H+ (R05068, EC 1.1.1.86). Catalysed by ketol-acid reductoisomerase: C3L23_05895.
9. (R)-2,3-Dihydroxy-3-methylpentanoate <=> (S)-3-Methyl-2-oxopentanoic acid. (R)-2,3-Dihydroxy-3-methylpentanoate <=> (S)-3-Methyl-2-oxopentanoic acid + H2O (R05070, EC 4.2.1.9). Catalysed by dihydroxy-acid dehydratase: ilvD.
10. (S)-3-Methyl-2-oxopentanoic acid <=> L-Isoleucine. L-Isoleucine + 2-Oxoglutarate <=> (S)-3-Methyl-2-oxopentanoic acid + L-Glutamate (R02199, EC 2.6.1.42). Catalysed by branched-chain amino acid aminotransferase: C3L23_08095.

## Reaction sequence 2
1. 5-Phospho-alpha-D-ribose 1-diphosphate <=> 1-(5-Phospho-D-ribosyl)-ATP. 1-(5-Phospho-D-ribosyl)-ATP + Diphosphate <=> ATP + 5-Phospho-alpha-D-ribose 1-diphosphate (R01071, EC 2.4.2.17). Catalysed by ATP phosphoribosyltransferase: C3L23_03225.
2. 1-(5-Phospho-D-ribosyl)-ATP <=> Phosphoribosyl-AMP. 1-(5-Phospho-D-ribosyl)-ATP + H2O <=> Phosphoribosyl-AMP + Diphosphate (R04035, EC 3.6.1.31). Catalysed by phosphoribosyl-AMP cyclohydrolase / phosphoribosyl-ATP pyrophosphohydrolase: C3L23_08085.
3. Phosphoribosyl-AMP <=> 5-(5-Phospho-D-ribosylaminoformimino)-1-(5-phosphoribosyl)-imidazole-4-carboxamide. Phosphoribosyl-AMP + H2O <=> 5-(5-Phospho-D-ribosylaminoformimino)-1-(5-phosphoribosyl)-imidazole-4-carboxamide (R04037, EC 3.5.4.19). Catalysed by phosphoribosyl-AMP cyclohydrolase / phosphoribosyl-ATP pyrophosphohydrolase: C3L23_08085.
4. 5-(5-Phospho-D-ribosylaminoformimino)-1-(5-phosphoribosyl)-imidazole-4-carboxamide <=> N-(5'-Phospho-D-1'-ribulosylformimino)-5-amino-1-(5''-phospho-D-ribosyl)-4-imidazolecarboxamide (R04640, EC 5.3.1.16). Catalysed by phosphoribosylformimino-5-aminoimidazole carboxamide ribotide isomerase: hisA (C3L23_00665).
5. N-(5'-Phospho-D-1'-ribulosylformimino)-5-amino-1-(5''-phospho-D-ribosyl)-4-imidazolecarboxamide <=> D-erythro-1-(Imidazol-4-yl)glycerol 3-phosphate. N-(5'-Phospho-D-1'-ribulosylformimino)-5-amino-1-(5''-phospho-D-ribosyl)-4-imidazolecarboxamide + L-Glutamine <=> D-erythro-1-(Imidazol-4-yl)glycerol 3-phosphate + 1-(5'-Phosphoribosyl)-5-amino-4-imidazolecarboxamide + L-Glutamate (R04558, EC 4.3.2.10). Catalysed by imidazole glycerol-phosphate synthase subunit HisF: C3L23_09375; imidazole glycerol-phosphate synthase subunit HisH: hisH (C3L23_00660).
6. D-erythro-1-(Imidazol-4-yl)glycerol 3-phosphate <=> 3-(Imidazol-4-yl)-2-oxopropyl phosphate. D-erythro-1-(Imidazol-4-yl)glycerol 3-phosphate <=> 3-(Imidazol-4-yl)-2-oxopropyl phosphate + H2O (R03457, EC 4.2.1.19). Catalysed by imidazoleglycerol-phosphate dehydratase: C3L23_06320.
7. 3-(Imidazol-4-yl)-2-oxopropyl phosphate <=> L-Histidinol phosphate. L-Histidinol phosphate + 2-Oxoglutarate <=> 3-(Imidazol-4-yl)-2-oxopropyl phosphate + L-Glutamate (R03243, EC 2.6.1.9). Catalysed by histidinol-phosphate aminotransferase: C3L23_05640.
8. L-Histidinol phosphate <=> L-Histidinol. L-Histidinol phosphate + H2O <=> L-Histidinol + Orthophosphate (R03013, EC 3.1.3.15). Catalysed by histidinol-phosphatase (PHP family): C3L23_07655.
9. L-Histidinol <=> L-Histidinal. L-Histidinol + NAD+ <=> L-Histidinal + NADH + H+ (R03012, EC 1.1.1.23). Catalysed by histidinol dehydrogenase: hisD (C3L23_04555).
10. L-Histidinal <=> L-Histidine. L-Histidinal + H2O + NAD+ <=> L-Histidine + NADH + H+ (R01163, EC 1.1.1.23). Catalysed by histidinol dehydrogenase: hisD.

## Reaction sequence 3
1. L-Glutamate <=> L-Glutamyl-tRNA(Glu). tRNA(Glu) + L-Glutamate + ATP <=> L-Glutamyl-tRNA(Glu) + Diphosphate + AMP (R05578, EC 6.1.1.17). Catalysed by glutamyl-tRNA synthetase: C3L23_00595.
2. L-Glutamyl-tRNA(Glu) <=> (S)-4-Amino-5-oxopentanoate. L-Glutamyl-tRNA(Glu) + NADPH + H+ <=> (S)-4-Amino-5-oxopentanoate + tRNA(Glu) + NADP+ (R04109, EC 1.2.1.70). Catalysed by glutamyl-tRNA reductase: C3L23_02935.
3. (S)-4-Amino-5-oxopentanoate <=> 5-Aminolevulinate. 5-Aminolevulinate <=> (S)-4-Amino-5-oxopentanoate (R02272, EC 5.4.3.8). Catalysed by glutamate-1-semialdehyde 2,1-aminomutase: hemL (C3L23_05870).
4. 5-Aminolevulinate <=> Porphobilinogen. 2 5-Aminolevulinate <=> Porphobilinogen + 2 H2O (R00036, EC 4.2.1.24). Catalysed by porphobilinogen synthase: C3L23_02945.
5. Porphobilinogen <=> Hydroxymethylbilane. 4 Porphobilinogen + H2O <=> Hydroxymethylbilane + 4 Ammonia (R00084, EC 2.5.1.61). Catalysed by hydroxymethylbilane synthase: C3L23_02950.
6. Hydroxymethylbilane <=> Uroporphyrinogen III. Hydroxymethylbilane <=> Uroporphyrinogen III + H2O (R03165, EC 4.2.1.75). Catalysed by uroporphyrinogen-III synthase: C3L23_05095.
7. Uroporphyrinogen III <=> Coproporphyrinogen III. Uroporphyrinogen III <=> Coproporphyrinogen III + 4 CO2 (R03197, EC 4.1.1.37). Catalysed by uroporphyrinogen decarboxylase: C3L23_02940.
8. Coproporphyrinogen III <=> Protoporphyrinogen IX. Coproporphyrinogen III + 2 S-Adenosyl-L-methionine <=> Protoporphyrinogen IX + 2 CO2 + 2 L-Methionine + 2 5'-Deoxyadenosine (R06895, EC 1.3.98.3). Catalysed by oxygen-independent coproporphyrinogen III oxidase: hemN (C3L23_02955).
9. Protoporphyrinogen IX <=> Protoporphyrin. Protoporphyrinogen IX + 3 Oxygen <=> Protoporphyrin + 3 Hydrogen peroxide (R03222, EC 1.3.3.4). Catalysed by protoporphyrinogen/coproporphyrinogen III oxidase: hemG (C3L23_06755).
10. Protoporphyrin <=> Heme. Protoporphyrin + Fe2+ <=> Heme + 2 H+ (R00310, EC 4.98.1.1). Catalysed by protoporphyrin/coproporphyrin ferrochelatase: hemH (C3L23_03595).

## Reaction sequence 4
1. GTP <=> 2,5-Diamino-6-(5-phospho-D-ribosylamino)pyrimidin-4(3H)-one. GTP + 4 H2O <=> Formate + 2,5-Diamino-6-(5-phospho-D-ribosylamino)pyrimidin-4(3H)-one + 2 Orthophosphate (R00425, EC 3.5.4.25). Catalysed by GTP cyclohydrolase II: ribA (C3L23_02840); 3,4-dihydroxy 2-butanone 4-phosphate synthase / GTP cyclohydrolase II: C3L23_03600.
2. 2,5-Diamino-6-(5-phospho-D-ribosylamino)pyrimidin-4(3H)-one <=> 5-Amino-6-(5'-phosphoribosylamino)uracil. 2,5-Diamino-6-(5-phospho-D-ribosylamino)pyrimidin-4(3H)-one + H2O <=> 5-Amino-6-(5'-phosphoribosylamino)uracil + Ammonia (R03459, EC 3.5.4.26). Catalysed by diaminohydroxyphosphoribosylaminopyrimidine deaminase / 5-amino-6-(5-phosphoribosylamino)uracil reductase: ribD (C3L23_07995).
3. 5-Amino-6-(5'-phosphoribosylamino)uracil <=> 5-Amino-6-(5'-phospho-D-ribitylamino)uracil. 5-Amino-6-(5'-phospho-D-ribitylamino)uracil + NADP+ <=> 5-Amino-6-(5'-phosphoribosylamino)uracil + NADPH + H+ (R03458, EC 1.1.1.193). Catalysed by diaminohydroxyphosphoribosylaminopyrimidine deaminase / 5-amino-6-(5-phosphoribosylamino)uracil reductase: ribD.
4. 5-Amino-6-(5'-phospho-D-ribitylamino)uracil <=> 5-Amino-6-(1-D-ribitylamino)uracil. 5-Amino-6-(5'-phospho-D-ribitylamino)uracil + H2O <=> 5-Amino-6-(1-D-ribitylamino)uracil + Orthophosphate (R07280, EC 3.1.3.104). Catalysed by 5-amino-6-(5-phospho-D-ribitylamino)uracil phosphatase: C3L23_08005.
5. New starting compound: D-Ribulose 5-phosphate <=> L-3,4-Dihydroxybutan-2-one 4-phosphate. D-Ribulose 5-phosphate <=> L-3,4-Dihydroxybutan-2-one 4-phosphate + Formate (R07281, EC 4.1.99.12). Catalysed by 3,4-dihydroxy 2-butanone 4-phosphate synthase / GTP cyclohydrolase II: C3L23_03600.
6. 5-Amino-6-(1-D-ribitylamino)uracil + L-3,4-Dihydroxybutan-2-one 4-phosphate <=> 6,7-Dimethyl-8-(D-ribityl)lumazine. 5-Amino-6-(1-D-ribitylamino)uracil + L-3,4-Dihydroxybutan-2-one 4-phosphate <=> 6,7-Dimethyl-8-(D-ribityl)lumazine + 2 H2O + Orthophosphate (R04457, EC 2.5.1.78). Catalysed by 6,7-dimethyl-8-ribityllumazine synthase: C3L23_09430.
7. 6,7-Dimethyl-8-(D-ribityl)lumazine <=> Riboflavin. 2 6,7-Dimethyl-8-(D-ribityl)lumazine <=> Riboflavin + 5-Amino-6-(1-D-ribitylamino)uracil (R00066, EC 2.5.1.9). Catalysed by riboflavin synthase: C3L23_00240.
8. Riboflavin <=> FMN. ATP + Riboflavin <=> ADP + FMN (R00549, EC 2.7.1.26). Catalysed by riboflavin kinase / FMN adenylyltransferase: C3L23_05170.
9. FMN <=> FAD. ATP + FMN <=> Diphosphate + FAD (R00161, EC 2.7.7.2). Catalysed by riboflavin kinase / FMN adenylyltransferase: C3L23_05170.

## Reaction sequence 5
1. Phosphoenolpyruvate + D-Erythrose 4-phosphate <=> 2-Dehydro-3-deoxy-D-arabino-heptonate 7-phosphate. Phosphoenolpyruvate + D-Erythrose 4-phosphate + H2O <=> 2-Dehydro-3-deoxy-D-arabino-heptonate 7-phosphate + Orthophosphate (R01826, EC 2.5.1.54). Catalysed by 3-deoxy-7-phosphoheptulonate synthase: C3L23_07400.
2. 2-Dehydro-3-deoxy-D-arabino-heptonate 7-phosphate <=> 3-Dehydroquinate. 2-Dehydro-3-deoxy-D-arabino-heptonate 7-phosphate <=> 3-Dehydroquinate + Orthophosphate (R03083, EC 4.2.3.4). Catalysed by 3-dehydroquinate synthase: C3L23_02525.
3. 3-Dehydroquinate <=> 3-Dehydroshikimate. 3-Dehydroquinate <=> 3-Dehydroshikimate + H2O (R03084, EC 4.2.1.10). Catalysed by 3-dehydroquinate dehydratase II: aroQ (C3L23_07095).
4. 3-Dehydroshikimate <=> Shikimate. Shikimate + NADP+ <=> 3-Dehydroshikimate + NADPH + H+ (R02413, EC 1.1.1.25). Catalysed by shikimate dehydrogenase: C3L23_04660.
5. Shikimate <=> Shikimate 3-phosphate. ATP + Shikimate <=> ADP + Shikimate 3-phosphate (R02412, EC 2.7.1.71). Catalysed by shikimate kinase: C3L23_01440.
6. Shikimate 3-phosphate <=> 5-O-(1-Carboxyvinyl)-3-phosphoshikimate. Phosphoenolpyruvate + Shikimate 3-phosphate <=> Orthophosphate + 5-O-(1-Carboxyvinyl)-3-phosphoshikimate (R03460, EC 2.5.1.19). Catalysed by 3-phosphoshikimate 1-carboxyvinyltransferase: aroA (C3L23_04690).
7. 5-O-(1-Carboxyvinyl)-3-phosphoshikimate <=> Chorismate. 5-O-(1-Carboxyvinyl)-3-phosphoshikimate <=> Chorismate + Orthophosphate (R01714, EC 4.2.3.5). Catalysed by chorismate synthase: C3L23_00515.

## Reaction sequence 6
1. Chorismate <=> Anthranilate. Chorismate + Ammonia <=> Anthranilate + Pyruvate + H2O (R00985, EC 4.1.3.27). Catalysed by anthranilate synthase component I: C3L23_04650; anthranilate synthase component II: C3L23_03680. Alternatively: Chorismate + L-Glutamine <=> Anthranilate + Pyruvate + L-Glutamate (R00986, EC 4.1.3.27). Catalysed by anthranilate synthase component I: C3L23_04650; anthranilate synthase component II: C3L23_03680.
2. Anthranilate <=> N-(5-Phospho-D-ribosyl)anthranilate. N-(5-Phospho-D-ribosyl)anthranilate + Diphosphate <=> Anthranilate + 5-Phospho-alpha-D-ribose 1-diphosphate (R01073, EC 2.4.2.18). Catalysed by anthranilate phosphoribosyltransferase: trpD (C3L23_04075).
3. N-(5-Phospho-D-ribosyl)anthranilate <=> 1-(2-Carboxyphenylamino)-1-deoxy-D-ribulose 5-phosphate (R03509, EC 5.3.1.24). Catalysed by phosphoribosylanthranilate isomerase: C3L23_01160.
4. 1-(2-Carboxyphenylamino)-1-deoxy-D-ribulose 5-phosphate <=> Indoleglycerol phosphate. 1-(2-Carboxyphenylamino)-1-deoxy-D-ribulose 5-phosphate <=> Indoleglycerol phosphate + CO2 + H2O (R03508, EC 4.1.1.48). Catalysed by indole-3-glycerol phosphate synthase: C3L23_06420.
5. Indoleglycerol phosphate <=> L-Tryptophan. L-Serine + Indoleglycerol phosphate <=> L-Tryptophan + D-Glyceraldehyde 3-phosphate + H2O (R02722, EC 4.2.1.20). Catalysed by tryptophan synthase alpha chain: trpA (C3L23_03550); tryptophan synthase beta chain: trpB (C3L23_04725), trpB (C3L23_06970).

## Reaction sequence 7
1. L-Aspartate <=> 4-Phospho-L-aspartate. ATP + L-Aspartate <=> ADP + 4-Phospho-L-aspartate (R00480, EC 2.7.2.4). Catalysed by aspartate kinase: C3L23_06400.
2. 4-Phospho-L-aspartate <=> L-Aspartate 4-semialdehyde. L-Aspartate 4-semialdehyde + Orthophosphate + NADP+ <=> 4-Phospho-L-aspartate + NADPH + H+ (R02291, EC 1.2.1.11). Catalysed by aspartate-semialdehyde dehydrogenase: C3L23_03490.
3. L-Aspartate 4-semialdehyde <=> L-Homoserine. L-Homoserine + NAD+ <=> L-Aspartate 4-semialdehyde + NADH + H+ (R01773, EC 1.1.1.3). Catalysed by homoserine dehydrogenase: C3L23_02470. Alternatively: L-Homoserine + NADP+ <=> L-Aspartate 4-semialdehyde + NADPH + H+ (R01775, EC 1.1.1.3). Catalysed by homoserine dehydrogenase: C3L23_02470.
4. L-Homoserine <=> O-Phospho-L-homoserine. ATP + L-Homoserine <=> ADP + O-Phospho-L-homoserine (R01771, EC 2.7.1.39). Catalysed by homoserine kinase: C3L23_08025.
5. O-Phospho-L-homoserine <=> L-Threonine. O-Phospho-L-homoserine + H2O <=> L-Threonine + Orthophosphate (R01466, EC 4.2.3.1). Catalysed by threonine synthase: C3L23_06935.

## Reaction sequence 8
1. L-Valine <=> 3-Methyl-2-oxobutanoic acid. Reaction R01214 (C3L23_08095), as in step 5 of reaction sequence 1.
2. 3-Methyl-2-oxobutanoic acid <=> 2-Dehydropantoate. 5,10-Methylenetetrahydrofolate + 3-Methyl-2-oxobutanoic acid + H2O <=> Tetrahydrofolate + 2-Dehydropantoate (R01226, EC 2.1.2.11). Catalysed by 3-methyl-2-oxobutanoate hydroxymethyltransferase: panB (C3L23_03555).
3. 2-Dehydropantoate <=> (R)-Pantoate. (R)-Pantoate + NADP+ <=> 2-Dehydropantoate + NADPH + H+ (R02472, EC 1.1.1.169). Catalysed by 2-dehydropantoate 2-reductase: C3L23_05930.
4. New starting compound: L-Aspartate <=> beta-Alanine. L-Aspartate <=> beta-Alanine + CO2 (R00489, EC 4.1.1.11). Catalysed by aspartate 1-decarboxylase: C3L23_08720.
5. (R)-Pantoate + beta-Alanine <=> Pantothenate. ATP + (R)-Pantoate + beta-Alanine <=> AMP + Diphosphate + Pantothenate (R02473, EC 6.3.2.1). Catalysed by pantoate--beta-alanine ligase: C3L23_07240.

## Reaction sequence 9
1. 3-Methyl-2-oxobutanoic acid + Acetyl-CoA <=> alpha-Isopropylmalate. alpha-Isopropylmalate + CoA <=> Acetyl-CoA + 3-Methyl-2-oxobutanoic acid + H2O (R01213, EC 2.3.3.13). Catalysed by 2-isopropylmalate synthase: C3L23_00695.
2. alpha-Isopropylmalate <=> (2R,3S)-3-Isopropylmalate. alpha-Isopropylmalate <=> 2-Isopropylmaleate + H2O (R03968, EC 4.2.1.33). Catalysed by 3-isopropylmalate/(R)-2-methylmalate dehydratase large subunit: leuC (C3L23_09170); 3-isopropylmalate/(R)-2-methylmalate dehydratase small subunit: leuD (C3L23_06565). Then: (2R,3S)-3-Isopropylmalate <=> 2-Isopropylmaleate + H2O (R04001, EC 4.2.1.33). Catalysed by 3-isopropylmalate/(R)-2-methylmalate dehydratase large subunit: leuC; 3-isopropylmalate/(R)-2-methylmalate dehydratase small subunit: leuD.
3. (2R,3S)-3-Isopropylmalate => 4-Methyl-2-oxopentanoate. (2R,3S)-3-Isopropylmalate + NAD+ <=> (2S)-2-Isopropyl-3-oxosuccinate + NADH + H+ (R04426, EC 1.1.1.85). Catalysed by 3-isopropylmalate dehydrogenase: leuB (C3L23_06570). Then: 4-Methyl-2-oxopentanoate + CO2 <=> (2S)-2-Isopropyl-3-oxosuccinate (R01652). Non-enzymatic.

## Reaction sequence 10
1. L-Serine <=> O-Acetyl-L-serine. L-Serine + Acetyl-CoA <=> O-Acetyl-L-serine + CoA (R00586, EC 2.3.1.30). Catalysed by serine O-acetyltransferase: cysE (C3L23_04265).
2. O-Acetyl-L-serine + Hydrogen sulfide <=> L-Cysteine. O-Acetyl-L-serine + Hydrogen sulfide <=> L-Cysteine + Acetate (R00897, EC 2.5.1.47). Catalysed by cysteine synthase: C3L23_08190.

## Reaction sequence 11 (genes listed for only part of it)
1. D-Glyceraldehyde 3-phosphate + Pyruvate <=> 1-Deoxy-D-xylulose 5-phosphate. Pyruvate + D-Glyceraldehyde 3-phosphate <=> 1-Deoxy-D-xylulose 5-phosphate + CO2 (R05636, EC 2.2.1.7). Catalysed by 1-deoxy-D-xylulose-5-phosphate synthase: C3L23_05620.
2. 1-Deoxy-D-xylulose 5-phosphate <=> 2-C-Methyl-D-erythritol 4-phosphate. 2-C-Methyl-D-erythritol 4-phosphate + NADP+ <=> 1-Deoxy-D-xylulose 5-phosphate + NADPH + H+ (R05688, EC 1.1.1.267). Catalysed by 1-deoxy-D-xylulose-5-phosphate reductoisomerase: C3L23_01180.
3. 2-C-Methyl-D-erythritol 4-phosphate <=> 4-(Cytidine 5'-diphospho)-2-C-methyl-D-erythritol. 2-C-Methyl-D-erythritol 4-phosphate + CTP <=> 4-(Cytidine 5'-diphospho)-2-C-methyl-D-erythritol + Diphosphate (R05633, EC 2.7.7.60). Catalysed by 2-C-methyl-D-erythritol 4-phosphate cytidylyltransferase / 2-C-methyl-D-erythritol 2,4-cyclodiphosphate synthase: C3L23_01765.
4. 4-(Cytidine 5'-diphospho)-2-C-methyl-D-erythritol <=> 2-Phospho-4-(cytidine 5'-diphospho)-2-C-methyl-D-erythritol. 4-(Cytidine 5'-diphospho)-2-C-methyl-D-erythritol + ATP <=> 2-Phospho-4-(cytidine 5'-diphospho)-2-C-methyl-D-erythritol + ADP (R05634, EC 2.7.1.148). Catalysed by 4-diphosphocytidyl-2-C-methyl-D-erythritol kinase: C3L23_02590.
5. 2-Phospho-4-(cytidine 5'-diphospho)-2-C-methyl-D-erythritol <=> 2-C-Methyl-D-erythritol 2,4-cyclodiphosphate. 2-Phospho-4-(cytidine 5'-diphospho)-2-C-methyl-D-erythritol <=> 2-C-Methyl-D-erythritol 2,4-cyclodiphosphate + CMP (R05637, EC 4.6.1.12). Catalysed by 2-C-methyl-D-erythritol 4-phosphate cytidylyltransferase / 2-C-methyl-D-erythritol 2,4-cyclodiphosphate synthase: C3L23_01765.
6. 2-C-Methyl-D-erythritol 2,4-cyclodiphosphate <=> 1-Hydroxy-2-methyl-2-butenyl 4-diphosphate. 2-C-Methyl-D-erythritol 2,4-cyclodiphosphate + 2 Reduced ferredoxin <=> 1-Hydroxy-2-methyl-2-butenyl 4-diphosphate + H2O + 2 Oxidized ferredoxin (R08689, EC 1.17.7.1). Catalysed by (E)-4-hydroxy-3-methylbut-2-enyl-diphosphate synthase: C3L23_05560. Alternatively: 1-Hydroxy-2-methyl-2-butenyl 4-diphosphate + H2O + Oxidized flavodoxin <=> 2-C-Methyl-D-erythritol 2,4-cyclodiphosphate + Reduced flavodoxin (R10859, EC 1.17.7.3). Catalysed by (E)-4-hydroxy-3-methylbut-2-enyl-diphosphate synthase: C3L23_05560.
7. 1-Hydroxy-2-methyl-2-butenyl 4-diphosphate <=> Isopentenyl diphosphate. 1-Hydroxy-2-methyl-2-butenyl 4-diphosphate + 2 Reduced ferredoxin + 2 H+ <=> Isopentenyl diphosphate + 2 Oxidized ferredoxin + H2O (R05884, EC 1.17.7.4). Catalysed by 4-hydroxy-3-methylbut-2-en-1-yl diphosphate reductase: C3L23_04695.
8. Isopentenyl diphosphate <=> Dimethylallyl diphosphate. Reaction R01123. No gene is listed for this step.

## Reaction sequence 12 (genes listed for only part of it)
1. L-Aspartate <=> 4-Phospho-L-aspartate. Reaction R00480 (C3L23_06400), as in step 1 of reaction sequence 7.
2. 4-Phospho-L-aspartate <=> L-Aspartate 4-semialdehyde. Reaction R02291 (C3L23_03490), as in step 2 of reaction sequence 7.
3. L-Aspartate 4-semialdehyde <=> (2S,4S)-4-Hydroxy-2,3,4,5-tetrahydrodipicolinate. L-Aspartate 4-semialdehyde + Pyruvate <=> (2S,4S)-4-Hydroxy-2,3,4,5-tetrahydrodipicolinate + H2O (R10147, EC 4.3.3.7). Catalysed by 4-hydroxy-tetrahydrodipicolinate synthase: C3L23_04985.
4. (2S,4S)-4-Hydroxy-2,3,4,5-tetrahydrodipicolinate <=> 2,3,4,5-Tetrahydrodipicolinate. 2,3,4,5-Tetrahydrodipicolinate + NAD+ + H2O <=> (2S,4S)-4-Hydroxy-2,3,4,5-tetrahydrodipicolinate + NADH + H+ (R04198, EC 1.17.1.8). Catalysed by 4-hydroxy-tetrahydrodipicolinate reductase: C3L23_07925. Alternatively: 2,3,4,5-Tetrahydrodipicolinate + NADP+ + H2O <=> (2S,4S)-4-Hydroxy-2,3,4,5-tetrahydrodipicolinate + NADPH + H+ (R04199, EC 1.17.1.8). Catalysed by 4-hydroxy-tetrahydrodipicolinate reductase: C3L23_07925.
5. 2,3,4,5-Tetrahydrodipicolinate <=> LL-2,6-Diaminoheptanedioate. Reaction R07613. No gene is listed for this step.
6. LL-2,6-Diaminoheptanedioate <=> meso-2,6-Diaminoheptanedioate (R02735, EC 5.1.1.7). Catalysed by diaminopimelate epimerase: C3L23_09415.
7. meso-2,6-Diaminoheptanedioate <=> L-Lysine. meso-2,6-Diaminoheptanedioate <=> L-Lysine + CO2 (R00451, EC 4.1.1.20). Catalysed by diaminopimelate decarboxylase: C3L23_03645, lysA (C3L23_05655).

## Reaction sequence 13 (genes listed for only part of it)
1. Ammonia <=> L-Glutamine. ATP + L-Glutamate + Ammonia <=> ADP + Orthophosphate + L-Glutamine (R00253, EC 6.3.1.2). Catalysed by glutamine synthetase: glnA (C3L23_02635).
2. L-Glutamine <=> Carbamoyl phosphate. 2 ATP + L-Glutamine + HCO3- + H2O <=> 2 ADP + Orthophosphate + L-Glutamate + Carbamoyl phosphate (R00575, EC 6.3.5.5). Catalysed by carbamoyl-phosphate synthase large subunit: carB (C3L23_00775), C3L23_03640; carbamoyl-phosphate synthase small subunit: C3L23_00745.
3. Carbamoyl phosphate <=> L-Citrulline. Carbamoyl phosphate + L-Ornithine <=> Orthophosphate + L-Citrulline (R01398, EC 2.1.3.3). Catalysed by ornithine carbamoyltransferase: argF (C3L23_02845).
4. L-Citrulline <=> N-(L-Arginino)succinate. ATP + L-Citrulline + L-Aspartate <=> AMP + Diphosphate + N-(L-Arginino)succinate (R01954, EC 6.3.4.5). Catalysed by argininosuccinate synthase: C3L23_05470.
5. N-(L-Arginino)succinate <=> L-Arginine. N-(L-Arginino)succinate <=> Fumarate + L-Arginine (R01086, EC 4.3.2.1). Catalysed by argininosuccinate lyase: argH (C3L23_05245).
6. L-Arginine <=> CO2 + Ammonia. Reaction R13308. No gene is listed for this step.

## Reaction sequence 14 (genes listed for only part of it)
1. Dimethylallyl diphosphate + Isopentenyl diphosphate <=> Geranyl diphosphate. Dimethylallyl diphosphate + Isopentenyl diphosphate <=> Diphosphate + Geranyl diphosphate (R01658, EC 2.5.1.1). Catalysed by farnesyl diphosphate synthase: C3L23_08705.
2. Geranyl diphosphate + Isopentenyl diphosphate <=> trans,trans-Farnesyl diphosphate. Geranyl diphosphate + Isopentenyl diphosphate <=> Diphosphate + trans,trans-Farnesyl diphosphate (R02003, EC 2.5.1.10). Catalysed by farnesyl diphosphate synthase: C3L23_08705.
3. trans,trans-Farnesyl diphosphate + Isopentenyl diphosphate <=> Geranylgeranyl diphosphate. Reaction R02061. No gene is listed for this step.

## Reaction sequence 15 (genes listed for only part of it)
1. D-Glucose 1-phosphate <=> dTDP-glucose. dTTP + D-Glucose 1-phosphate <=> Diphosphate + dTDP-glucose (R02328, EC 2.7.7.24). Catalysed by glucose-1-phosphate thymidylyltransferase: rfbA (C3L23_08605).
2. dTDP-glucose <=> dTDP-4-oxo-6-deoxy-D-glucose. dTDP-glucose <=> dTDP-4-oxo-6-deoxy-D-glucose + H2O (R06513, EC 4.2.1.46). Catalysed by dTDP-glucose 4,6-dehydratase: rfbB (C3L23_08600).
3. dTDP-4-oxo-6-deoxy-D-glucose <=> dTDP-4-dehydro-beta-L-rhamnose. Reaction R06514. No gene is listed for this step.
4. dTDP-4-dehydro-beta-L-rhamnose <=> dTDP-L-rhamnose. Reaction R02777. No gene is listed for this step.

## Further reactions
* trans-Anhydromevalonate 5-phosphate <=> Isopentenyl phosphate. trans-Anhydromevalonate 5-phosphate <=> Isopentenyl phosphate + CO2 (R12895, EC 4.1.1.126). Catalysed by flavin prenyltransferase: C3L23_04280.
* 2-Phosphoglycolate <=> Glycolate. 2-Phosphoglycolate + H2O <=> Glycolate + Orthophosphate (R01334, EC 3.1.3.18). Catalysed by phosphoglycolate phosphatase: C3L23_01185, C3L23_04800.
* Glycolate + Oxygen <=> Glyoxylate + Hydrogen peroxide (R00475, EC 1.1.3.15). Catalysed by glycolate dehydrogenase FAD-linked subunit: C3L23_04225; glycolate dehydrogenase iron-sulfur subunit: C3L23_06765.
* Glycine <=> L-Serine. 5,10-Methylenetetrahydrofolate + Glycine + H2O <=> Tetrahydrofolate + L-Serine (R00945, EC 2.1.2.1). Catalysed by glycine hydroxymethyltransferase: glyA (C3L23_04635).
* Glycine <=> Ammonia. Glycine + Tetrahydrofolate + NAD+ <=> 5,10-Methylenetetrahydrofolate + Ammonia + CO2 + NADH + H+ (R01221, EC 1.4.1.27). Catalysed by dihydrolipoyl dehydrogenase: C3L23_03970.
* Demethylmenaquinol <=> Menaquinol. Demethylmenaquinol + S-Adenosyl-L-methionine <=> Menaquinol + S-Adenosyl-L-homocysteine (R09736, EC 2.1.1.163). Catalysed by demethylmenaquinone methyltransferase / 2-methoxy-6-polyprenyl-1,4-benzoquinol methylase: C3L23_03830, C3L23_07990.
* 4-Hydroxybenzoate + all-trans-Polyprenyl diphosphate <=> 4-Hydroxy-3-polyprenylbenzoate. all-trans-Polyprenyl diphosphate + 4-Hydroxybenzoate <=> 4-Hydroxy-3-polyprenylbenzoate + Diphosphate (R05000, EC 2.5.1.39). Catalysed by 4-hydroxybenzoate polyprenyltransferase: C3L23_07390.
* 4-Hydroxy-3-polyprenylbenzoate <=> 2-Polyprenylphenol. 2-Polyprenylphenol + CO2 <=> 4-Hydroxy-3-polyprenylbenzoate (R04985, EC 4.1.1.98). Catalysed by 4-hydroxy-3-polyprenylbenzoate decarboxylase: C3L23_05515; flavin prenyltransferase: C3L23_04280.
* 2-Methoxy-6-all-trans-polyprenyl-1,4-benzoquinol <=> 5-Methoxy-2-methyl-3-(all-trans-polyprenyl)benzene-1,4-diol. S-Adenosyl-L-methionine + 2-Methoxy-6-all-trans-polyprenyl-1,4-benzoquinol <=> S-Adenosyl-L-homocysteine + 5-Methoxy-2-methyl-3-(all-trans-polyprenyl)benzene-1,4-diol (R09737, EC 2.1.1.201). Catalysed by demethylmenaquinone methyltransferase / 2-methoxy-6-polyprenyl-1,4-benzoquinol methylase: C3L23_03830, C3L23_07990.
* D-Mannose 6-phosphate <=> D-Mannose 1-phosphate (R01818, EC 5.4.2.8). Catalysed by phosphomannomutase / phosphoglucomutase: C3L23_06530.
* Anthraniloyl-CoA <=> 2-Methylquinolin-4-ol. Anthraniloyl-CoA + 2 Malonyl-CoA <=> 2-Methylquinolin-4-ol + 3 CO2 + 3 CoA (R12049, EC 2.3.1.-). Catalysed by acyl carrier protein: acpP (C3L23_01495).
* Indoleglycerol phosphate <=> Indole. Indoleglycerol phosphate <=> Indole + D-Glyceraldehyde 3-phosphate (R02340, EC 4.2.1.20). Catalysed by tryptophan synthase alpha chain: trpA; tryptophan synthase beta chain: trpB.
* L-Methionine <=> S-Adenosyl-L-methionine. Orthophosphate + Diphosphate + S-Adenosyl-L-methionine <=> ATP + L-Methionine + H2O (R00177, EC 2.5.1.6). Catalysed by S-adenosylmethionine synthetase: metK (C3L23_02495).
* Citrate <=> cis-Aconitate. Citrate <=> cis-Aconitate + H2O (R01325, EC 4.2.1.3). Catalysed by aconitate hydratase 2 / 2-methylisocitrate dehydratase: acnB (C3L23_08260).
* cis-Aconitate <=> Isocitrate. Isocitrate <=> cis-Aconitate + H2O (R01900, EC 4.2.1.3). Catalysed by aconitate hydratase 2 / 2-methylisocitrate dehydratase: acnB.
* (S)-Malate <=> Oxaloacetate. (S)-Malate + NAD+ <=> Oxaloacetate + NADH + H+ (R00342, EC 1.1.1.37). Catalysed by malate dehydrogenase: mdh (C3L23_06500).
* Chorismate <=> Prephenate (R01715, EC 5.4.99.5). Catalysed by chorismate mutase / prephenate dehydratase: C3L23_05645.
* Prephenate <=> Phenylpyruvate. Prephenate <=> Phenylpyruvate + H2O + CO2 (R01373, EC 4.2.1.51). Catalysed by chorismate mutase / prephenate dehydratase: C3L23_05645.
* Phenylpyruvate <=> L-Phenylalanine. L-Phenylalanine + 2-Oxoglutarate <=> Phenylpyruvate + L-Glutamate (R00694, EC 2.6.1.1, 2.6.1.9). Catalysed by aspartate aminotransferase: C3L23_04250; histidinol-phosphate aminotransferase: C3L23_05640.
* L-Arogenate <=> L-Phenylalanine. L-Arogenate <=> L-Phenylalanine + H2O + CO2 (R00691, EC 4.2.1.51). Catalysed by chorismate mutase / prephenate dehydratase: C3L23_05645.
* trans,trans-Farnesyl diphosphate <=> di-trans,poly-cis-Undecaprenyl diphosphate. trans,trans-Farnesyl diphosphate + 8 Isopentenyl diphosphate <=> di-trans,poly-cis-Undecaprenyl diphosphate + 8 Diphosphate (R06447, EC 2.5.1.31). Catalysed by undecaprenyl diphosphate synthase: uppS (C3L23_05970).
* trans,trans-Farnesyl diphosphate <=> all-trans-Octaprenyl diphosphate. trans,trans-Farnesyl diphosphate + 5 Isopentenyl diphosphate <=> all-trans-Octaprenyl diphosphate + 5 Diphosphate (R09248, EC 2.5.1.90). Catalysed by octaprenyl-diphosphate synthase: C3L23_04055.

Name of this pathway: Biosynthesis of secondary metabolites - Nautilia sp. PV-1
KEGG pathway nap01110
Class: Pathway map
